Path2Models BMID000000140994: Porphyrin and chlorophyll metabolism
Organism: Streptococcus oralis (strain Uo5)
8 reactions and 11 genes.
The model assigns no subsystems; reactions are grouped by the KEGG pathway of their KEGG reaction, so a group may be only a fragment of its pathway. Arrows are two-way because the pipeline did not curate directions.

- 2 H(+) + heme b <=> Fe(2+) + Protoporphyrin in the intracellular. protoheme ferro-lyase (protoporphyrin-forming) (EC 4.99.1.1), encoded by SOR_1065 or MetaCyc_GH8G_1065_MONOMER.
- 3 hydrogen peroxide + Protoporphyrin <=> protoporphyrinogen(2-) + 3 dioxygen in the intracellular. protoporphyrinogen-IX:oxygen oxidoreductase (EC 1.3.3.4), encoded by MetaCyc_GH8G_1054_MONOMER.
- 2 H(+) + dioxygen + coproporphyrinogen III(4-) <=> 2 CO(2) + 2 H2O + protoporphyrinogen(2-) in the intracellular. Coproporphyrinogen:oxygen oxidoreductase(decarboxylating) (EC 1.3.3.3), encoded by SOR_0720 or MetaCyc_GH8G_720_MONOMER.
- 2 CO(2) + 2 5'-deoxyadenosine + protoporphyrinogen(2-) + 2 L-methionine zwitterion <=> 2 S-adenosyl-L-methionine + coproporphyrinogen III(4-) in the intracellular. coproporphyrinogen-III:S-adenosyl-L-methionine oxidoreductase(decarboxylating) (EC 1.3.99.22), encoded by SOR_0720 or MetaCyc_GH8G_720_MONOMER.
- 4 H(+) + uroporphyrinogen III(8-) <=> 4 CO(2) + coproporphyrinogen III(4-) in the intracellular. Uroporphyrinogen-III carboxy-lyase (EC 4.1.1.37), encoded by SOR_1719 or MetaCyc_GH8G_1719_MONOMER or MetaCyc_GH8G_1721_MONOMER.
- 4 H(+) + uroporphyrinogen I <=> 4 CO(2) + coproporphyrinogen I in the intracellular. Uroporphyrinogen I carboxy-lyase (EC 4.1.1.37), encoded by SOR_1719 or MetaCyc_GH8G_1719_MONOMER or MetaCyc_GH8G_1721_MONOMER.
- ATP + L-glutamate + tRNA(Glu) <=> diphosphate(3-) + AMP + L-glutamyl-tRNA(Glu) in the intracellular. L-glutamate:tRNA(Glu) ligase (AMP-forming) (EC 6.1.1.17, 6.1.1.24), encoded by SOR_0138 or MetaCyc_GH8G_138_MONOMER.
- 4 H(+) + 4 ADP + adenosylcobyrate + 4 L-glutamate + 4 phosphate <=> adenosylcob(III)yrinate a,c-diamide + 4 H2O + 4 ATP + 4 L-glutamine zwitterion in the intracellular. R05225 (EC 6.3.5.10), encoded by MetaCyc_GH8G_1448_MONOMER.

Genes: SOR_0720, MetaCyc_GH8G_720_MONOMER, SOR_1065, MetaCyc_GH8G_1065_MONOMER, SOR_1719, MetaCyc_GH8G_1719_MONOMER, MetaCyc_GH8G_1721_MONOMER, SOR_0138, MetaCyc_GH8G_138_MONOMER, MetaCyc_GH8G_1054_MONOMER, MetaCyc_GH8G_1448_MONOMER